Path2Models BMID000000140353: Butirosin and neomycin biosynthesis
Organism: Lactobacillus casei (strain BL23)
2 reactions and 2 genes.
The model assigns no subsystems; reactions are grouped by the KEGG pathway of their KEGG reaction, so a group may be only a fragment of its pathway. Arrows are two-way because the pipeline did not curate directions.

reaction | equation | compartment | EC | gene rule | PMID
MNXR2720_i: ATP:D-glucose 6-phosphotransferase | H(+) + beta-D-glucose 6-phosphate(2-) + ADP <=> ATP + D-glucopyranose | intracellular | 2.7.1.1, 2.7.1.2 | LCABL_18750 | -
MNXR55424_i: FMNH2:NADP+ oxidoreductase | 2 H(+) + flavin mononucleotide + NADPH <=> FMNH2 + NADP(+) | intracellular | 1.5.1.-, 1.5.1.29, 1.5.1.38, 1.5.1.39 | MetaCyc_GCHL_2068_MONOMER | -

Genes: LCABL_18750, MetaCyc_GCHL_2068_MONOMER